Novobiocin biosynthesis in Staphylococcus aureus (strain bovine RF122 / ET3-1)
Subsystem of Path2Models BMID000000140216, a genome-scale metabolic model of Staphylococcus aureus (strain bovine RF122 / ET3-1). It holds 2 reactions and 3 genes.
The model assigns no subsystems; reactions are grouped by the KEGG pathway of their KEGG reaction, so a group may be only a fragment of its pathway. Arrows are two-way because the pipeline did not curate directions.

1. L-tyrosine:2-oxoglutarate aminotransferase (MNXR32524_i), EC 2.6.1.1, 2.6.1.5, 2.6.1.57, 2.6.1.9
   2-oxoglutarate + L-tyrosine zwitterion ⇌ 3-(4-hydroxyphenyl)pyruvate + L-glutamate  (intracellular)
   Genes: SAB0673
   KEGG R00734

2. Prephenate:NAD+ oxidoreductase(decarboxylating) (MNXR4402_i), EC 1.3.1.12, 1.3.1.43, 1.3.1.52
   prephenate + NAD(+) ⇌ NADH(2-) + CO(2) + 3-(4-hydroxyphenyl)pyruvate  (intracellular)
   Genes: SAB1220c or MetaCyc_GJVS_1242_MONOMER
   KEGG R01728

Genes: SAB0673, SAB1220c, MetaCyc_GJVS_1242_MONOMER